One subsystem of Lactobacillus crispatus strain UMNLC4 (Tjmoutinho/Lactobacillus), a genome-scale metabolic model of Lactobacillus crispatus: 5 reactions and 7 genes.
The model file names no subsystems; reactions are grouped by the subsystem or pathway that their identifiers have in BiGG, VMH, KEGG or MetaCyc, so a group may be only a fragment of its pathway.

reaction | equation | compartment | EC | gene rule | PMID
dTTP:alpha-D-glucose-1-phosphate thymidylyltransferase | Glucose-1-phosphate + TTP <-> PPi + dTDPglucose | cytosol | 2.7.7.24 | 47770__SBML_DOTESBML_DOT__peg_._1895 | -
dTDPglucose 4,6-hydro-lyase | dTDPglucose -> H2O + dTDP-4-oxo-6-deoxy-D-glucose | cytosol | 4.2.1.46 | 47770__SBML_DOTESBML_DOT__peg_._1894 | -
dTDP-4-dehydro-6-deoxy-D-glucose 3,5-epimerase | dTDP-4-oxo-6-deoxy-D-glucose <-> dTDP-4-oxo-L-rhamnose | cytosol | 5.1.3.13 | 47770__SBML_DOTESBML_DOT__peg_._1896 | -
dTDP-6-deoxy-L-mannose:NADP+ 4-oxidoreductase | NADP + dTDP-rhamnose <-> NADPH + H+ + dTDP-4-oxo-L-rhamnose | cytosol | 1.1.1.133 | (47770__SBML_DOTESBML_DOT__peg_._1334 or 47770__SBML_DOTESBML_DOT__peg_._1897) or (47770__SBML_DOTESBML_DOT__peg_._1334 or 47770__SBML_DOTESBML_DOT__peg_._1897) | -
ATP:streptomycin 6-phosphotransferase | ATP + Streptomycin <-> ADP + Streptomycin 6-phosphate | cytosol | 2.7.1.72 | 47770__SBML_DOTESBML_DOT__peg_._920 or 47770__SBML_DOTESBML_DOT__peg_._921 | -

Genes: 47770__SBML_DOTESBML_DOT__peg_._1896, 47770__SBML_DOTESBML_DOT__peg_._1894, 47770__SBML_DOTESBML_DOT__peg_._1895, 47770__SBML_DOTESBML_DOT__peg_._920, 47770__SBML_DOTESBML_DOT__peg_._921, 47770__SBML_DOTESBML_DOT__peg_._1334, 47770__SBML_DOTESBML_DOT__peg_._1897

Subsystem: Streptomycin biosynthesis